Carbon fixation in photosynthetic organisms in Kocuria rhizophila (strain ATCC 9341 / DSM 348 / NBRC 103217 / DC2201)
Subsystem of Path2Models BMID000000141516, a genome-scale metabolic model of Kocuria rhizophila (strain ATCC 9341 / DSM 348 / NBRC 103217 / DC2201). It holds 19 reactions and 27 genes.
The model assigns no subsystems; reactions are grouped by the KEGG pathway of their KEGG reaction, so a group may be only a fragment of its pathway. Arrows are two-way because the pipeline did not curate directions.

1. D-fructose-1,6-bisphosphate D-glyceraldehyde-3-phosphate-lyase (glycerone-phosphate-forming), EC 4.1.2.13
   D-fructofuranose 1,6-bisphosphate(4-) ⇌ D-glyceraldehyde 3-phosphate + glycerone phosphate  (intracellular)
   Genes: KRH_01940 or MetaCyc_GJ8F_199_MONOMER
   KEGG R01068, R01070

2. D-glyceraldehyde-3-phosphate:NAD+ oxidoreductase (phosphorylating), EC 1.2.1.12, 1.2.1.13, 1.2.1.59
   H(+) + NADH(2-) + 3-phosphonato-D-glyceroyl phosphate(4-) ⇌ D-glyceraldehyde 3-phosphate + NAD(+) + phosphate  (intracellular)
   Genes: KRH_12100 or KRH_19720 or MetaCyc_GJ8F_1242_MONOMER or MetaCyc_GJ8F_2025_MONOMER
   KEGG R01061

3. D-glyceraldehyde-3-phosphate aldose-ketose-isomerase, EC 5.3.1.1
   glycerone phosphate ⇌ D-glyceraldehyde 3-phosphate  (intracellular)
   Genes: KRH_12120 or MetaCyc_GJ8F_1244_MONOMER
   KEGG R01015

4. Sedoheptulose-7-phosphate:D-glyceraldehyde-3-phosphate glycolaldehyde transferase, EC 2.2.1.1
   sedoheptulose 7-phosphate(2-) + D-glyceraldehyde 3-phosphate ⇌ D-xylulose 5-phosphate(2-) + D-ribose 5-phosphate  (intracellular)
   Genes: KRH_12190 or MetaCyc_GJ8F_1251_MONOMER
   KEGG R01641

5. D-ribose-5-phosphate aldose-ketose-isomerase, EC 5.3.1.20, 5.3.1.6
   D-ribulose 5-phosphate(2-) ⇌ D-ribose 5-phosphate  (intracellular)
   Genes: KRH_11050 or MetaCyc_GJ8F_1129_MONOMER
   KEGG R01056

6. D-Ribulose-5-phosphate 3-epimerase, EC 5.1.3.1
   D-xylulose 5-phosphate(2-) ⇌ D-ribulose 5-phosphate(2-)  (intracellular)
   Genes: KRH_11670 or MetaCyc_GJ8F_1198_MONOMER
   KEGG R01529

7. D-Fructose 6-phosphate:D-glyceraldehyde-3-phosphate glycolaldehyde transferase, EC 2.2.1.1
   D-xylulose 5-phosphate(2-) + D-erythrose 4-phosphate(2-) ⇌ D-glyceraldehyde 3-phosphate + beta-D-fructofuranose 6-phosphate(2-)  (intracellular)
   Genes: KRH_12190 or MetaCyc_GJ8F_1251_MONOMER
   KEGG R01067, R01830

8. D-glyceraldehyde-3-phosphate:NADP+ oxidoreductase (phosphorylating), EC 1.2.1.13, 1.2.1.59
   H(+) + 3-phosphonato-D-glyceroyl phosphate(4-) + NADPH ⇌ NADP(+) + D-glyceraldehyde 3-phosphate + phosphate  (intracellular)
   Genes: KRH_12100 or KRH_19720
   KEGG R01063

9. (S)-malate:NADP+ oxidoreductase, EC 1.1.1.299, 1.1.1.82
   H(+) + oxaloacetate + NADPH ⇌ NADP(+) + (S)-malate  (intracellular)
   Genes: KRH_08010
   KEGG R00343

10. (S)-malate:NAD+ oxidoreductase, EC 1.1.1.299, 1.1.1.37, 1.1.1.38
   H(+) + NADH(2-) + oxaloacetate ⇌ NAD(+) + (S)-malate  (intracellular)
   Genes: KRH_08010 or MetaCyc_GJ8F_817_MONOMER
   KEGG R00342

11. (S)-Malate:NADP+ oxidoreductase(oxaloacetate-decarboxylating), EC 1.1.1.38, 1.1.1.39, 1.1.1.40, 4.1.1.3
   CO(2) + pyruvate + NADPH ⇌ NADP(+) + (S)-malate  (intracellular)
   KEGG R00216

12. (S)-malate:NAD+ oxidoreductase (decarboxylating), EC 1.1.1.38, 1.1.1.39, 1.1.1.40, 4.1.1.3
   NAD(+) + (S)-malate ⇌ NADH(2-) + CO(2) + pyruvate  (intracellular)
   KEGG R00214

13. ATP:oxaloacetate carboxy-lyase (transphosphorylating;phosphoenolpyruvate-forming), EC 4.1.1.49
   CO(2) + ADP + phosphoenolpyruvate ⇌ ATP + oxaloacetate  (intracellular)
   Genes: KRH_03260
   KEGG R00341

14. phosphate:oxaloacetate carboxy-lyase (adding phosphate;phosphoenolpyruvate-forming), EC 4.1.1.31
   H(+) + oxaloacetate + phosphate ⇌ CO(2) + H2O + phosphoenolpyruvate  (intracellular)
   Genes: KRH_03260
   KEGG R00345

15. L-Aspartate:2-oxoglutarate aminotransferase, EC 2.6.1.1
   oxaloacetate + L-glutamate ⇌ 2-oxoglutarate + L-aspartate(1-)  (intracellular)
   Genes: KRH_07080 or MetaCyc_GJ8F_595_MONOMER
   KEGG R00355

16. L-Alanine:2-oxoglutarate aminotransferase, EC 2.6.1.2
   pyruvate + L-glutamate ⇌ 2-oxoglutarate + L-alanine zwitterion  (intracellular)
   Genes: KRH_07080 or KRH_01980 or KRH_19950 or MetaCyc_GJ8F_723_MONOMER
   KEGG R00258

17. D-Fructose-1,6-bisphosphate 1-phosphohydrolase, EC 3.1.3.11
   H2O + D-fructofuranose 1,6-bisphosphate(4-) ⇌ beta-D-fructofuranose 6-phosphate(2-) + phosphate  (intracellular)
   Genes: KRH_17560 or KRH_05770 or MetaCyc_GJ8F_1799_MONOMER
   KEGG R00762, R04780

18. Sedoheptulose 1,7-bisphosphate D-glyceraldehyde-3-phosphate-lyase, EC 4.1.2.-, 4.1.2.13
   D-erythrose 4-phosphate(2-) + glycerone phosphate ⇌ sedoheptulose 1,7-bisphosphate(4-)  (intracellular)
   Genes: KRH_01940
   KEGG R01829

19. ATP:3-phospho-D-glycerate 1-phosphotransferase, EC 2.7.2.3
   3-phosphonato-D-glyceroyl phosphate(4-) + ADP ⇌ 3-phospho-D-glycerate + ATP  (intracellular)
   Genes: KRH_12110 or MetaCyc_GJ8F_1243_MONOMER
   KEGG R01512

Genes: KRH_01940, MetaCyc_GJ8F_199_MONOMER, KRH_12100, KRH_19720, MetaCyc_GJ8F_1242_MONOMER, MetaCyc_GJ8F_2025_MONOMER, KRH_12120, MetaCyc_GJ8F_1244_MONOMER, KRH_17560, KRH_05770, MetaCyc_GJ8F_1799_MONOMER, KRH_12110, MetaCyc_GJ8F_1243_MONOMER, KRH_08010, MetaCyc_GJ8F_817_MONOMER, KRH_12190, MetaCyc_GJ8F_1251_MONOMER, KRH_11050, MetaCyc_GJ8F_1129_MONOMER, KRH_11670, MetaCyc_GJ8F_1198_MONOMER, KRH_07080, KRH_01980, KRH_19950, MetaCyc_GJ8F_723_MONOMER, KRH_03260, MetaCyc_GJ8F_595_MONOMER